# Ribosome - Bacillus sp. E25
KEGG pathway baez03010
Organism: Bacillus sp. E25 (Prokaryotes > Bacteria > Bacilli > Bacillus)
The steps and any description are KEGG's general ones. This genome's genes are matched to them by orthology.
Class: Genetic Information Processing > Translation

Genes:
- DPQ26_00070: 16S ribosomal RNA [K01977]
- rrf (DPQ26_00075): (GenBank) 5S ribosomal RNA [K01985]
- rrf (DPQ26_00245): (GenBank) 5S ribosomal RNA [K01985]
- rrf (DPQ26_00530): (GenBank) 5S ribosomal RNA [K01985]
- rrf (DPQ26_00550): (GenBank) 5S ribosomal RNA [K01985]
- rrf (DPQ26_01240): (GenBank) 5S ribosomal RNA [K01985]
- rrf (DPQ26_01780): (GenBank) 5S ribosomal RNA [K01985]
- rrf (DPQ26_01875): (GenBank) 5S ribosomal RNA [K01985]
- rrf (DPQ26_01890): (GenBank) 5S ribosomal RNA [K01985]
- rrf (DPQ26_01930): (GenBank) 5S ribosomal RNA [K01985]
- rrf (DPQ26_01945): (GenBank) 5S ribosomal RNA [K01985]
- DPQ26_07895: 30S ribosomal protein S1 [K02945]
- rpsB (DPQ26_22020): (GenBank) 30S ribosomal protein S2 [K02967]
- DPQ26_00750: 30S ribosomal protein S3 [K02982]
- DPQ26_26165: 30S ribosomal protein S4 [K02986]
- DPQ26_00805: 30S ribosomal protein S5 [K02988]
- DPQ26_30385: 30S ribosomal protein S6 [K02990]
- DPQ26_00695: 30S ribosomal protein S7 [K02992]
- DPQ26_00790: 30S ribosomal protein S8 [K02994]
- DPQ26_00890: 30S ribosomal protein S9 [K02996]
- DPQ26_00715: 30S ribosomal protein S10 [K02946]
- DPQ26_00850: 30S ribosomal protein S11 [K02948]
- DPQ26_00690: 30S ribosomal protein S12 [K02950]
- DPQ26_00845: 30S ribosomal protein S13 [K02952]
- DPQ26_00785: 30S ribosomal protein S14 type Z [K02954]
- DPQ26_21925: 30S ribosomal protein S15 [K02956]
- DPQ26_22105: 30S ribosomal protein S16 [K02959]
- DPQ26_00765: 30S ribosomal protein S17 [K02961]
- rpsR (DPQ26_30375): (GenBank) 30S ribosomal protein S18 [K02963]
- DPQ26_00740: 30S ribosomal protein S19 [K02965]
- DPQ26_24545: 30S ribosomal protein S20 [K02968]
- DPQ26_24480: 30S ribosomal protein S21 [K02970]
- DPQ26_00655: 50S ribosomal protein L1 [K02863]
- DPQ26_00735: 50S ribosomal protein L2 [K02886]
- DPQ26_00720: 50S ribosomal protein L3 [K02906]
- DPQ26_00725: 50S ribosomal protein L4 [K02926]
- DPQ26_00780: 50S ribosomal protein L5 [K02931]
- DPQ26_00795: 50S ribosomal protein L6 [K02933]
- DPQ26_00685: 50S ribosomal protein L7ae-like protein [K07590]
- DPQ26_30360: 50S ribosomal protein L9 [K02939]
- DPQ26_00660: 50S ribosomal protein L10 [K02864]
- rplK (DPQ26_00650): (GenBank) 50S ribosomal protein L11 [K02867]
- DPQ26_00665: 50S ribosomal protein L7/L12 [K02935]
- DPQ26_00885: 50S ribosomal protein L13 [K02871]
- DPQ26_00770: 50S ribosomal protein L14 [K02874]
- DPQ26_00815: 50S ribosomal protein L15 [K02876]
- DPQ26_00755: 50S ribosomal protein L16 [K02878]
- DPQ26_00860: 50S ribosomal protein L17 [K02879]
- DPQ26_00800: 50S ribosomal protein L18 [K02881]
- DPQ26_22085: 50S ribosomal protein L19 [K02884]
- DPQ26_25725: 50S ribosomal protein L20 [K02887]
- rplU (DPQ26_25160): (GenBank) 50S ribosomal protein L21 [K02888]
- rplV (DPQ26_00745): (GenBank) 50S ribosomal protein L22 [K02890]
- DPQ26_00730: 50S ribosomal protein L23 [K02892]
- DPQ26_00775: 50S ribosomal protein L24 [K02895]
- DPQ26_25150: 50S ribosomal protein L27 [K02899]
- DPQ26_22175: 50S ribosomal protein L28 [K02902]
- DPQ26_00760: 50S ribosomal protein L29 [K02904]
- DPQ26_00810: 50S ribosomal protein L30 [K02907]
- DPQ26_29625: 50S ribosomal protein L31 type
- rpmF (DPQ26_22505): (GenBank) 50S ribosomal protein L32 [K02911]
- rpmG (DPQ26_00635): (GenBank) 50S ribosomal protein L33 [K02913]
- rpmG (DPQ26_24270): (GenBank) 50S ribosomal protein L33 [K02913]
- rpmG (DPQ26_24645): (GenBank) 50S ribosomal protein L33 [K02913]
- DPQ26_30455: 50S ribosomal protein L34 [K02914]
- DPQ26_25730: 50S ribosomal protein L35 [K02916]
- DPQ26_00840: 50S ribosomal protein L36 [K02919]
